One subsystem of AGORA 1.03 Bacteroides sp. 3_1_40A, a genome-scale metabolic model of Bacteroides sp. 3_1_40A: 4 reactions.

reaction | equation | compartment | EC | gene rule | PMID
glutamate-1-semialdehyde aminotransferase | L-Glutamate 1-semialdehyde <-> 5-Amino-4-oxopentanoate | cytosol | 5.4.3.8 | - | -
Porphobilinogen Synthase | 2 5-Amino-4-oxopentanoate -> 2 Water + proton + Porphobilinogen | cytosol | 4.2.1.24 | - | -
Hydroxymethylbilane Synthase | Water + 4 Porphobilinogen -> Hydroxymethylbilane + 4 Ammonium | cytosol | 2.5.1.61, 4.3.1.8 | - | -
Uroporphyrinogen-Iii Synthase | Hydroxymethylbilane -> Water + Uroporphyrinogen III | cytosol | 4.2.1.75 | - | -

Subsystem: Heme synthesis